One subsystem of Path2Models BMID000000142332, a genome-scale metabolic model of Helicobacter pylori XZ274: 23 reactions and 26 genes.
The model assigns no subsystems; reactions are grouped by the KEGG pathway of their KEGG reaction, so a group may be only a fragment of its pathway. Arrows are two-way because the pipeline did not curate directions.

reaction | equation | compartment | EC | gene rule | PMID
selenophosphate:L-seryl-tRNASec selenium transferase | H(+) + phosphate + L-selenocysteinyl-tRNA(Sec) <-> selenophosphate + L-seryl-tRNA(Sec) | intracellular | 2.9.1.1 | MWE_1701 | -
L-serine:tRNASec ligase (AMP-forming) | H(+) + ATP + L-serine + tRNA(Sec) <-> diphosphate(3-) + AMP + L-seryl-tRNA(Sec) | intracellular | 6.1.1.11 | MWE_1668 | -
L-glutamate:tRNA(Glu) ligase (AMP-forming) | ATP + L-glutamate + tRNA(Glu) <-> diphosphate(3-) + AMP + L-glutamyl-tRNA(Glu) | intracellular | 6.1.1.17, 6.1.1.24 | MWE_0544 or MWE_0865 | -
Glu-tRNA(Gln):L-glutamine amido-ligase(ADP-forming) | H2O + ATP + L-glutamine zwitterion + L-glutamyl-tRNA(Glu) <-> 2 H(+) + ADP + L-glutamate + Gln-tRNA(Gln) + phosphate | intracellular | 6.3.5.7 | MWE_0608 or MWE_0850 or MWE_1143 | -
Asp-tRNA(Asn):L-glutamine amido-ligase (ADP-forming) | H2O + ATP + L-glutamine zwitterion + L-aspartyl-tRNA(Asn) <-> 2 H(+) + ADP + L-glutamate + Asn-tRNA(Asn) + phosphate | intracellular | 6.3.5.6 | MWE_0608 or MWE_0850 or MWE_1143 | -
L-Isoleucine:tRNA(Ile) ligase (AMP-forming) | H(+) + diphosphate(3-) + AMP + L-isoleucyl-tRNA(Ile) <-> L-isoleucine zwitterion + ATP + tRNA(Ile) | intracellular | 6.1.1.5 | MWE_1599 | -
L-Histidine:tRNA(His) ligase (AMP-forming) | H(+) + diphosphate(3-) + AMP + L-histidyl-tRNA(His) <-> L-histidine zwitterion + ATP + tRNA(His) | intracellular | 6.1.1.21 | MWE_1386 | -
L-Phenylalanine:tRNA(Ala) ligase (AMP-forming) | H(+) + diphosphate(3-) + AMP + L-phenylalanyl-tRNA(Phe) <-> ATP + tRNA(Phe) + L-phenylalanine | intracellular | 6.1.1.20 | MWE_1223 or MWE_1224 | -
L-Arginine:tRNA(Arg) ligase (AMP-forming) | 2 H(+) + diphosphate(3-) + AMP + Arg-tRNA(Arg) <-> ATP + L-argininium(1+) + tRNA(Arg) | intracellular | 6.1.1.19 | MWE_0397 | -
L-Cysteine:tRNA(Cys) ligase (AMP-forming) | H(+) + ATP + L-cysteine zwitterion + tRNA(Cys) <-> diphosphate(3-) + AMP + L-cysteinyl-tRNA(Cys) | intracellular | 6.1.1.16 | MWE_1042 | -
glycine:tRNA(Gly) ligase (AMP-forming) | H(+) + diphosphate(3-) + AMP + glycyl-tRNA(Gly) <-> glycine + ATP + tRNA(Gly) | intracellular | 6.1.1.14 | MWE_1126 or MWE_1140 | -
L-Aspartate:tRNA(Asp) ligase (AMP-forming) | ATP + L-aspartate(1-) + tRNA(Asp) <-> diphosphate(3-) + AMP + L-aspartyl-tRNA(Asn) | intracellular | 6.1.1.12, 6.1.1.23 | MWE_0898 | -
L-Serine:tRNA(Ser) ligase (AMP-forming) | H(+) + diphosphate(3-) + AMP + L-seryl-tRNA(Ser) <-> ATP + L-serine + tRNA(Ser) | intracellular | 6.1.1.11 | MWE_1668 | -
L-Methionine:tRNAMet ligase (AMP-forming) | H(+) + diphosphate(3-) + AMP + Met-tRNA(Met) <-> ATP + L-methionine zwitterion + tRNA(Met) | intracellular | 6.1.1.10 | MWE_1205 | -
L-Valine:tRNAVal ligase (AMP-forming) | H(+) + diphosphate(3-) + AMP + L-valyl-tRNA(Val) <-> L-valine zwitterion + ATP + tRNA(Val) | intracellular | 6.1.1.9 | MWE_1341 | -
L-Alanine:tRNA(Ala) ligase (AMP-forming) | H(+) + diphosphate(3-) + AMP + Ala-tRNA(Ala) <-> ATP + L-alanine zwitterion + tRNA(Ala) | intracellular | 6.1.1.7 | MWE_1444 | -
L-Lysine:tRNALys ligase (AMP-forming) | H(+) + ATP + L-lysinium(1+) + MNXM95609 <-> diphosphate(3-) + AMP + L-lysyl-tRNA(Lys) | intracellular | 6.1.1.6 | MWE_0256 | -
L-Leucine:tRNA(Leu) ligase (AMP-forming) | H(+) + diphosphate(3-) + AMP + Leu-tRNA(Leu) <-> L-leucine zwitterion + ATP + tRNA(Leu) | intracellular | 6.1.1.4 | MWE_1758 | -
L-Threonine:tRNA(Thr) ligase (AMP-forming) | H(+) + diphosphate(3-) + AMP + L-threonyl-tRNA(Thr) <-> L-threonine zwitterion + ATP + tRNA(Thr) | intracellular | 6.1.1.3 | MWE_0148 | -
L-Tryptophan -tRNA(Trp) ligase (AMP-forming) | H(+) + diphosphate(3-) + AMP + L-tryptophyl-tRNA(Trp) <-> ATP + tRNA(Trp) + L-tryptophan zwitterion | intracellular | 6.1.1.2 | MWE_1462 | -
L-Tyrosine:tRNA(Tyr) ligase (AMP-forming) | H(+) + diphosphate(3-) + AMP + L-tyrosyl-tRNA(Tyr) <-> ATP + L-tyrosine zwitterion + tRNA(Tyr) | intracellular | 6.1.1.1 | MWE_0672 | -
L-proline:tRNA(Pro) ligase (AMP-forming) | H(+) + diphosphate(3-) + AMP + L-prolyl-tRNA(Pro) <-> L-proline + ATP + tRNA(Pro) | intracellular | 6.1.1.15 | MWE_0315 | -
10-Formyltetrahydrofolate:L-methionyl-tRNA N-formyltransferase | (6S)-5,6,7,8-tetrahydrofolate + N-formylmethionyl-tRNA(fMet) <-> 10-formyltetrahydrofolate(2-) + Met-tRNA(Met) | intracellular | 2.1.2.9 | MWE_1327 | -

Genes: MWE_1701, MWE_1327, MWE_0544, MWE_0865, MWE_1599, MWE_1386, MWE_1223, MWE_1224, MWE_0397, MWE_1042, MWE_1126, MWE_1140, MWE_0898, MWE_1668, MWE_1205, MWE_1341, MWE_1444, MWE_0256, MWE_1758, MWE_0148, MWE_1462, MWE_0672, MWE_0315, MWE_0608, MWE_0850, MWE_1143

Subsystem: Aminoacyl-tRNA biosynthesis